Organism: Saccharomyces cerevisiae
Category: Metabolite Pathway / Metabolic

Summary
The biosynthesis of cardiolipin (CL) begins in the endoplasmic reticulum. Glycerone phosphate interacts with an NADPH resulting in the release of NADP and glycerol 3-phosphate. Glycerol 3-phosphate reacts with glycerol-3-phosphate O-acyltransferase resulting in the release of 1-acyl-sn-glycerol 3-phosphate (lysophosphatidic acid or LysoPA). The resulting compound reacts with an acyl-CoA via lysophosphatidate acyltransferase, resulting in the release of a phosphatidic acid (PA or 1,2-diacyl-sn-glycerol 3-phosphate). Phosphatidic acid is transported to the mitochondrial outer membrane. Once in, it gets transported into the mitochondrial inner membrane. The phosphatidic acid reacts with cytidine triphosphate through a phosphatidate cytidyltransferase resulting in the release of a CDP-diacylglycerol (CDP-DG). The resulting compound reacts with a glycerol 3-phosphate through a CDP-diacylglycerol-glycerol-3-phosphate 3-phosphatidyltransferase resulting in the release of cytidine monophosphate and phosphatidylglycerophosphate (PGP). PGP reacts with phosphatidylglycerophosphatase GEP4 resulting in the release of phosphatidylglycerol (PG). PG reacts with a CDP-DG through a cardiolipin synthase resulting in the release of CL and cytidine monophosphate. Cardiolipin remodelling begins with the removal of an acyl chain to form 1-monolysocardiolipin (1-MLCL) via the lipase Cld1p. This is followed by the enzyme Taz1p transferring an acyl chain from a phospholipid (e.g. phosphatidylcholine) to reform cardiolipin.

Reactions
1. Hydrogen Ion + Glycerone phosphate + NADPH => NADP + Glycerol 3-phosphate
2. (2E)-Hexadecenoyl-CoA + Glycerol 3-phosphate => Coenzyme A + 1-palmitoylglycerol 3-phosphate; catalyst: Glycerol-3-phosphate O-acyltransferase (GPT2, SCT1)
3. Palmityl-CoA + 1-palmitoylglycerol 3-phosphate => Coenzyme A + PA(10:0/14:1(11Z)); catalyst: oleoyl-CoA: lysophosphatidate acyltransferase (LOA1, ALE1, TGL4, SLC1, TGL5)
4. Transport: PA(10:0/14:1(11Z)) [Endoplasmic Reticulum] => PA(10:0/14:1(11Z)) [Mitochondrial Outer Membrane]; transporter: ERMES COMPLEX (MMM1, MDM12, MDM10, MDM34)
5. Transport: PA(10:0/14:1(11Z)) [Mitochondrial Outer Membrane] => PA(10:0/14:1(11Z)) [Inner Membrane]; transporter: Ups1/Mdm35p heterodimer (UPS1, MDM35)
6. Cytidine triphosphate + Hydrogen Ion + PA(10:0/14:1(11Z)) => CDP-DG(10:0/14:1(11Z)) + Pyrophosphate; catalyst: Phosphatidate cytidylyltransferase (CDS1, TAM41); EC 2.7.7.41
7. CDP-DG(10:0/14:1(11Z)) + Glycerol 3-phosphate => Cytidine monophosphate + PGP(16:0/16:0) + Hydrogen Ion; catalyst: CDP-diacylglycerol--glycerol-3-phosphate 3-phosphatidyltransferase (PGS1); EC 2.7.8.5
8. Water + PGP(16:0/16:0) => PG(16:0/16:0) + Phosphate; catalyst: Phosphatidylglycerophosphatase GEP4, mitochondrial (GEP4); EC 3.1.3.27
9. PG(16:0/16:0) + CDP-DG(16:0/28:1(11Z)) => Cytidine monophosphate + Hydrogen Ion + CL(10:0/14:1(11Z)/16:0/28:1(11Z)); catalyst: Cardiolipin synthase (CMP-forming) (CRD1); EC 2.7.8.41
10. CL(10:0/14:1(11Z)/16:0/28:1(11Z)) => CL(10:0/14:1(11Z)/16:0/28:1(11Z)) (the change is not specified)
11. CL(10:0/14:1(11Z)/16:0/28:1(11Z)) => 1-MLCL(0:0/16:0/16:0/16:0); catalyst: lipase Cldp1 (CENPK1137D_3078)
12. 1-MLCL(0:0/16:0/16:0/16:0) => 2-MLCL(16:0/16:0/16:0/0:0)
13. 2-MLCL(16:0/16:0/16:0/0:0) => 2-MLCL(16:0/16:0/16:0/0:0) (the change is not specified)
14. 2-MLCL(16:0/16:0/16:0/0:0) => CL(10:0/14:1(11Z)/16:0/28:1(11Z)); catalyst: transacylase Taz1p (CENPK1137D_1833)

Proteins
Glycerol-3-phosphate O-acyltransferase 2 (GPT2, P36148); Glycerol-3-phosphate O-acyltransferase 1 (SCT1, P32784); acyl-CoA:lyso-phospholipid acyltransferase (ALE1, Q08548); Probable 1-acyl-sn-glycerol-3-phosphate acyltransferase (SLC1, P33333); Lipase 4 (TGL4, P36165); Lysophosphatidic acid:oleoyl-CoA acyltransferase 1 (LOA1, Q06508); Lipase 5 (TGL5, Q12043); CDP-diacylglycerol--glycerol-3-phosphate 3-phosphatidyltransferase (PGS1, P25578); Phosphatidate cytidylyltransferase, mitochondrial (TAM41, P53230); Phosphatidylglycerophosphatase GEP4, mitochondrial (GEP4, P38812); Protein UPS1, mitochondrial (UPS1, Q05776); Mitochondrial distribution and morphology protein 34 (MDM34, P53083); Phosphatidate cytidylyltransferase (CDS1, P38221); Mitochondrial distribution and morphology protein 35 (MDM35, O60200); Maintenance of mitochondrial morphology protein 1 (MMM1, P41800); Mitochondrial distribution and morphology protein 10 (MDM10, P18409); Mitochondrial distribution and morphology protein 12 (MDM12, Q92328); Cardiolipin synthase (CMP-forming) (CRD1, Q07560); lipase Cldp1 (CENPK1137D_3078, N1P9W4); transacylase Taz1p (CENPK1137D_1833, N1NWI7)

Metabolites
(2E)-Hexadecenoyl-CoA; 1-MLCL(0:0/16:0/16:0/16:0); 1-palmitoylglycerol 3-phosphate; 2-MLCL(16:0/16:0/16:0/0:0); CDP-DG(10:0/14:1(11Z)); CDP-DG(16:0/28:1(11Z)); CL(10:0/14:1(11Z)/16:0/28:1(11Z)); Coenzyme A; Cytidine monophosphate; Cytidine triphosphate; Glycerol 3-phosphate; Glycerone phosphate; Hydrogen Ion; NADP; NADPH; PA(10:0/14:1(11Z)); PG(16:0/16:0); PGP(16:0/16:0); Palmityl-CoA; Phosphate; Pyrophosphate; Water

References
PMID 8196651, PMID 7961476, PMID 15210723, PMID 7476212, PMID 8789261, PMID 9169874, PMID 11544256, PMID 8196765, PMID 24374639, PMID 7608137, PMID 1332308, PMID 8972579, PMID 8203164

Pathway: Cardiolipin Biosynthesis CL(10:0/14:1(11Z)/16:0/28:1(11Z)) (SMP0003539, PW004337)